BL7 (wtscott31/megasphaera-mjr8396c-gem): L-lysine biosynthesis VI
Organism: an organism or community that the file does not name
8 reactions and 7 genes.

reaction | equation | compartment | EC | gene rule | PMID
rxn00337_c0: ATP:L-aspartate 4-phosphotransferase | ATP + L-Aspartate <-> ADP + 4-Phospho-L-aspartate | cytosol | 2.7.2.4 | APHX01000008_1_30 | -
rxn01643_c0: L-Aspartate-4-semialdehyde:NADP+ oxidoreductase (phosphorylating) | Phosphate + NADP + L-Aspartate4-semialdehyde <-> H+ + NADPH + 4-Phospho-L-aspartate | cytosol | 1.2.1.11 | APHX01000022_1_37 | -
rxn01644_c0: L-Aspartate-4-semialdehyde hydro-lyase (adding pyruvate and cyclizing) | Pyruvate + L-Aspartate4-semialdehyde -> H2O + H+ + (2S,4S)-4-Hydroxy-2,3,4,5-tetrahydrodipicolinate | cytosol | 4.3.3.7 | APHX01000022_1_38 | -
rxn02928_c0: 2,3,4,5-Tetrahydrodipicolinate:NAD+ oxidoreductase | H+ + NADH + (2S,4S)-4-Hydroxy-2,3,4,5-tetrahydrodipicolinate -> H2O + NAD + tetrahydrodipicolinate | cytosol | 1.17.1.8 | APHX01000022_1_36 | -
rxn07441_c0: LL-2,6-diaminoheptanedioate:2-oxoglutarate aminotransferase | 2-Oxoglutarate + LL-2,6-Diaminopimelate <-> H2O + H+ + L-Glutamate + tetrahydrodipicolinate | cytosol | 2.6.1.83 | APHX01000039_1_2 or APHX01000084_1_1 | -
rxn02929_c0: 2,3,4,5-Tetrahydrodipicolinate:NADP+ oxidoreductase | H+ + NADPH + (2S,4S)-4-Hydroxy-2,3,4,5-tetrahydrodipicolinate -> H2O + NADP + tetrahydrodipicolinate | cytosol | 1.17.1.8 | APHX01000022_1_36 | -
rxn01974_c0: LL-2,6-Diaminoheptanedioate 2-epimerase | LL-2,6-Diaminopimelate <-> meso-2,6-Diaminopimelate | cytosol | 5.1.1.7 | APHX01000028_1_21 | -
rxn00313_c0: meso-2,6-diaminoheptanedioate carboxy-lyase (L-lysine-forming) | H+ + meso-2,6-Diaminopimelate -> CO2 + L-Lysine | cytosol | 4.1.1.20 | - | -

Genes: APHX01000008_1_30, APHX01000022_1_37, APHX01000022_1_38, APHX01000028_1_21, APHX01000022_1_36, APHX01000039_1_2, APHX01000084_1_1